One subsystem of AGORA2 Streptococcus agalactiae str Gottschalk 31825, a genome-scale metabolic model of Streptococcus agalactiae str Gottschalk 31825, version 2.01: 6 reactions and 5 genes.

- ATP + myo-inositol 1,3,4,6-tetrakisphosphate(8-) → ADP + H+ + myo-inositol 1,3,4,5,6-pentakisphosphate(10-) in the cytosol. ATP:1D-Myo-Inositol-1, 3, 4, 6-Tetrakisphosphate 5-Phosphotransferase (EC 2.7.1.140), encoded by WP_000604238.1 or SAG0213_RS116125. Rhea 12720; KEGG R03478.
- H2O + myo-inositol hexakisphosphate(12-) ⇌ myo-inositol 1,3,4,5,6-pentakisphosphate(10-) + phosphate in the cytosol. myo-Inositol-hexakisphosphate 6-phosphohydrolase, encoded by SAG0213_RS113825.
- H2O + 1D-myo-inositol 1-phosphate(2-) → myo-inositol + phosphate in the cytosol. Myo-Inositol 1-Phosphatase (EC 3.1.3.25), encoded by SAG0213_RS112240. Rhea 27673; KEGG R01185; MetaNetX MNXR101570.
- H2O + 1D-myo-inositol 3-phosphate(2-) → myo-inositol + phosphate in the cytosol. Myo-Inositol 3-Phosphatase (EC 3.1.3.25), encoded by SAG0213_RS112240. Rhea 30742; KEGG R01187; MetaNetX MNXR101574.
- H2O + 1D-myo-inositol 4-phosphate(2-) → myo-inositol + phosphate in the cytosol. Myo-Inositol 4-Phosphatase (EC 3.1.3.25), encoded by SAG0213_RS112240. Rhea 30738; KEGG R01186; MetaNetX MNXR101579.
- ATP + 1-phosphatidyl-1D-myo-inositol 4-phosphate(3-) ⇌ ADP + H+ + phosphatidylinositol 4,5-bisphosphate in the cytosol. ATP:1-phosphatidyl-1D-myo-inositol-4-phosphate 5-phosphotransferase, encoded by WP_001127191.1.

Subsystem: Inositol phosphate metabolism